Glycine, serine, alanine, and threonine metabolism in Clostridium leptum DSM 753
Subsystem of AGORA 1.03 Clostridium leptum DSM 753, a genome-scale metabolic model of Clostridium leptum DSM 753. It holds 11 reactions and 13 genes.

- L-2-amino-3-oxobutanoic acid + H+ -> ammonioacetone + CO2 in the cytosol. L-2-amino-3-oxobutanoate decarboxylation (spontaneous) (EC 1.1.1.381), no gene assigned.
- L-aspartate(1-) + ATP -> 4-Phospho-L-aspartate + ADP in the cytosol. aspartate kinase, irreversible, encoded by 428125.8.peg.2119.
- L-Aspartate 4-semialdehyde + NADP+ + phosphate <-> 4-Phospho-L-aspartate + H+ + NADPH in the cytosol. aspartate-semialdehyde dehydrogenase (EC 1.2.1.11), encoded by 428125.8.peg.2441.
- L-homoserine + NAD+ <-> L-Aspartate 4-semialdehyde + H+ + NADH in the cytosol. homoserine dehydrogenase (NADH), encoded by 428125.8.peg.2117.
- L-homoserine + NADP+ <-> L-Aspartate 4-semialdehyde + H+ + NADPH in the cytosol. homoserine dehydrogenase (NADPH) (EC 1.1.1.3), encoded by 428125.8.peg.2117.
- ATP + L-homoserine -> ADP + H+ + O-phosphonato-L-homoserine(2-) in the cytosol. homoserine kinase (EC 2.7.1.39), encoded by 428125.8.peg.2118 or 428125.8.peg.2583 or 428125.8.peg.613.
- H2O + O-phosphonato-L-homoserine(2-) -> phosphate + L-threonine in the cytosol. Threonine Synthase (EC 4.2.3.1), encoded by 428125.8.peg.1850.
- 3-Phospho-D-glycerate + NAD+ <-> 3-phosphonatooxypyruvate(3-) + H+ + NADH in the cytosol. 3-Phospho-D-glycerateNAD+ 2-oxidoreductase, encoded by 428125.8.peg.2374 or 428125.8.peg.2375 or 428125.8.peg.3023 or 428125.8.peg.670.
- 3-phosphonatooxypyruvate(3-) + L-glutamate(1-) -> 2-Oxoglutarate + O-Phospho-L-serine in the cytosol. Phosphoserine Transaminase (EC 2.6.1.52), encoded by 428125.8.peg.3024.
- H2O + O-Phospho-L-serine -> phosphate + L-serine in the cytosol. Phosphoserine Phosphatase (L-Serine) (EC 3.1.3.3), no gene assigned.
- L-serine + 5,6,7,8-Tetrahydrofolate <-> Glycine + H2O + 5,10-Methylenetetrahydrofolate in the cytosol. Glycine Hydroxymethyltransferase, Reversible (EC 2.1.2.1), encoded by 428125.8.peg.2541.

Genes: 428125.8.peg.2441, 428125.8.peg.2119, 428125.8.peg.2541, 428125.8.peg.2117, 428125.8.peg.2118, 428125.8.peg.2583, 428125.8.peg.613, 428125.8.peg.2374, 428125.8.peg.2375, 428125.8.peg.3023, 428125.8.peg.670, 428125.8.peg.3024, 428125.8.peg.1850